One subsystem of AGORA 1.03 Enterococcus faecalis TX2134, a genome-scale metabolic model of Enterococcus faecalis TX2134: 6 reactions and 8 genes.

1. b-galactosidase, EC 3.2.1.108, 3.2.1.23
   Water + Lactose -> D-Galactose + D-glucose  (cytosol)

2. Galactokinase
   ATP + D-Galactose -> ADP + (2R,3R,4S,5R,6R)-3,4,5-trihydroxy-6-(hydroxymethyl)oxan-2-yl phosphate + proton  (cytosol)
   Genes: 749518.3.peg.735

3. Galactose-1-Phosphate Uridylyltransferase, EC 2.7.7.10, 2.7.7.64
   (2R,3R,4S,5R,6R)-3,4,5-trihydroxy-6-(hydroxymethyl)oxan-2-yl phosphate + proton + UTP <-> Diphosphate + UDP-D-galactose(2-)  (cytosol)
   Genes: 749518.3.peg.237 or 749518.3.peg.2457

4. UDPglucose 4-Epimerase, EC 5.1.3.2
   UDPglucose <-> UDP-D-galactose(2-)  (cytosol)
   Genes: 749518.3.peg.1593 or 749518.3.peg.238 or 749518.3.peg.2458 or 749518.3.peg.2502

5. UDPglucose-Hexose-1-Phosphate Uridylyltransferase, EC 2.7.7.12
   (2R,3R,4S,5R,6R)-3,4,5-trihydroxy-6-(hydroxymethyl)oxan-2-yl phosphate + UDPglucose <-> D-Glucose 1-phosphate + UDP-D-galactose(2-)  (cytosol)

6. UTP-Glucose-1-Phosphate Uridylyltransferase
   D-Glucose 1-phosphate + proton + UTP <-> Diphosphate + UDPglucose  (cytosol)
   Genes: 749518.3.peg.1306

Subsystem: Galactose metabolism